A KEGG organism pathway
Organism: Sphingobacterium sp. 21 (Prokaryotes > Bacteria > Bacteroidota > Sphingobacterium) (part 1 of 7)
The steps and any description are KEGG's general ones. This genome's genes are matched to them by orthology.

## Reaction sequence 1
Step 1: Acetyl-[acyl-carrier protein] + Malonyl-[acyl-carrier protein] <=> Acetoacetyl-[acp]. Acetyl-[acyl-carrier protein] + Malonyl-[acyl-carrier protein] <=> Acetoacetyl-[acp] + CO2 + Acyl-carrier protein (R04355, EC 2.3.1.179). Catalysed by 3-oxoacyl-[acyl-carrier-protein] synthase II: Sph21_1357, Sph21_4075.
Step 2: Acetoacetyl-[acp] <=> (3R)-3-Hydroxybutanoyl-[acyl-carrier protein]. (3R)-3-Hydroxybutanoyl-[acyl-carrier protein] + NADP+ <=> Acetoacetyl-[acp] + NADPH + H+ (R04533, EC 1.1.1.100). Catalysed by 3-oxoacyl-[acyl-carrier protein] reductase: Sph21_0337, Sph21_2365, Sph21_2703, Sph21_4360.
Step 3: (3R)-3-Hydroxybutanoyl-[acyl-carrier protein] <=> But-2-enoyl-[acyl-carrier protein]. (3R)-3-Hydroxybutanoyl-[acyl-carrier protein] <=> But-2-enoyl-[acyl-carrier protein] + H2O (R04428, EC 4.2.1.59). Catalysed by UDP-3-O-[3-hydroxymyristoyl] N-acetylglucosamine deacetylase / 3-hydroxyacyl-[acyl-carrier-protein] dehydratase: Sph21_1541.
Step 4: But-2-enoyl-[acyl-carrier protein] <=> Butyryl-[acp]. Butyryl-[acp] + NAD+ <=> But-2-enoyl-[acyl-carrier protein] + NADH + H+ (R04429, EC 1.3.1.9). Catalysed by enoyl-[acyl-carrier protein] reductase I: Sph21_0398. Alternatively: Butyryl-[acp] + NADP+ <=> But-2-enoyl-[acyl-carrier protein] + NADPH + H+ (R04430, EC 1.3.1.10). Catalysed by enoyl-[acyl-carrier protein] reductase I: Sph21_0398.
Step 5: Butyryl-[acp] + Malonyl-[acyl-carrier protein] <=> 3-Oxohexanoyl-[acp]. Butyryl-[acp] + Malonyl-[acyl-carrier protein] <=> 3-Oxohexanoyl-[acp] + CO2 + Acyl-carrier protein (R04952, EC 2.3.1.179). Catalysed by 3-oxoacyl-[acyl-carrier-protein] synthase II: Sph21_1357, Sph21_4075.
Step 6: 3-Oxohexanoyl-[acp] <=> (3R)-3-Hydroxyhexanoyl-[acyl-carrier protein]. (3R)-3-Hydroxyhexanoyl-[acyl-carrier protein] + NADP+ <=> 3-Oxohexanoyl-[acp] + NADPH + H+ (R04953, EC 1.1.1.100). Catalysed by 3-oxoacyl-[acyl-carrier protein] reductase: Sph21_0337, Sph21_2365, Sph21_2703, Sph21_4360.
Step 7: (3R)-3-Hydroxyhexanoyl-[acyl-carrier protein] <=> trans-Hex-2-enoyl-[acp]. (3R)-3-Hydroxyhexanoyl-[acyl-carrier protein] <=> trans-Hex-2-enoyl-[acp] + H2O (R04954, EC 4.2.1.59). Catalysed by UDP-3-O-[3-hydroxymyristoyl] N-acetylglucosamine deacetylase / 3-hydroxyacyl-[acyl-carrier-protein] dehydratase: Sph21_1541.
Step 8: trans-Hex-2-enoyl-[acp] <=> Hexanoyl-[acp]. Hexanoyl-[acp] + NAD+ <=> trans-Hex-2-enoyl-[acp] + NADH + H+ (R04955, EC 1.3.1.9). Catalysed by enoyl-[acyl-carrier protein] reductase I: Sph21_0398. Alternatively: Hexanoyl-[acp] + NADP+ <=> trans-Hex-2-enoyl-[acp] + NADPH + H+ (R04956, EC 1.3.1.10). Catalysed by enoyl-[acyl-carrier protein] reductase I: Sph21_0398.
Step 9: Hexanoyl-[acp] + Malonyl-[acyl-carrier protein] <=> 3-Oxooctanoyl-[acp]. Hexanoyl-[acp] + Malonyl-[acyl-carrier protein] <=> 3-Oxooctanoyl-[acp] + CO2 + Acyl-carrier protein (R04957, EC 2.3.1.179). Catalysed by 3-oxoacyl-[acyl-carrier-protein] synthase II: Sph21_1357, Sph21_4075.
Step 10: 3-Oxooctanoyl-[acp] <=> (3R)-3-Hydroxyoctanoyl-[acyl-carrier protein]. (3R)-3-Hydroxyoctanoyl-[acyl-carrier protein] + NADP+ <=> 3-Oxooctanoyl-[acp] + NADPH + H+ (R04536, EC 1.1.1.100). Catalysed by 3-oxoacyl-[acyl-carrier protein] reductase: Sph21_0337, Sph21_2365, Sph21_2703, Sph21_4360.
Step 11: (3R)-3-Hydroxyoctanoyl-[acyl-carrier protein] <=> trans-Oct-2-enoyl-[acp]. (3R)-3-Hydroxyoctanoyl-[acyl-carrier protein] <=> trans-Oct-2-enoyl-[acp] + H2O (R04537, EC 4.2.1.59). Catalysed by UDP-3-O-[3-hydroxymyristoyl] N-acetylglucosamine deacetylase / 3-hydroxyacyl-[acyl-carrier-protein] dehydratase: Sph21_1541.
Step 12: trans-Oct-2-enoyl-[acp] <=> Octanoyl-[acp]. Octanoyl-[acp] + NAD+ <=> trans-Oct-2-enoyl-[acp] + NADH + H+ (R04958, EC 1.3.1.9). Catalysed by enoyl-[acyl-carrier protein] reductase I: Sph21_0398. Alternatively: Octanoyl-[acp] + NADP+ <=> trans-Oct-2-enoyl-[acp] + NADPH + H+ (R04959, EC 1.3.1.10). Catalysed by enoyl-[acyl-carrier protein] reductase I: Sph21_0398.
Step 13: Octanoyl-[acp] + Malonyl-[acyl-carrier protein] <=> 3-Oxodecanoyl-[acp]. Octanoyl-[acp] + Malonyl-[acyl-carrier protein] <=> 3-Oxodecanoyl-[acp] + CO2 + Acyl-carrier protein (R04960, EC 2.3.1.179). Catalysed by 3-oxoacyl-[acyl-carrier-protein] synthase II: Sph21_1357, Sph21_4075.
Step 14: 3-Oxodecanoyl-[acp] <=> (3R)-3-Hydroxydecanoyl-[acyl-carrier protein]. (3R)-3-Hydroxydecanoyl-[acyl-carrier protein] + NADP+ <=> 3-Oxodecanoyl-[acp] + NADPH (R04534, EC 1.1.1.100). Catalysed by 3-oxoacyl-[acyl-carrier protein] reductase: Sph21_0337, Sph21_2365, Sph21_2703, Sph21_4360.
Step 15: (3R)-3-Hydroxydecanoyl-[acyl-carrier protein] <=> trans-Dec-2-enoyl-[acp]. (3R)-3-Hydroxydecanoyl-[acyl-carrier protein] <=> trans-Dec-2-enoyl-[acp] + H2O (R04535, EC 4.2.1.59). Catalysed by UDP-3-O-[3-hydroxymyristoyl] N-acetylglucosamine deacetylase / 3-hydroxyacyl-[acyl-carrier-protein] dehydratase: Sph21_1541.
Step 16: trans-Dec-2-enoyl-[acp] <=> Decanoyl-[acp]. Decanoyl-[acp] + NAD+ <=> trans-Dec-2-enoyl-[acp] + NADH + H+ (R04961, EC 1.3.1.9). Catalysed by enoyl-[acyl-carrier protein] reductase I: Sph21_0398. Alternatively: Decanoyl-[acp] + NADP+ <=> trans-Dec-2-enoyl-[acp] + NADPH + H+ (R04962, EC 1.3.1.10). Catalysed by enoyl-[acyl-carrier protein] reductase I: Sph21_0398.
Step 17: Decanoyl-[acp] + Malonyl-[acyl-carrier protein] <=> 3-Oxododecanoyl-[acp]. Decanoyl-[acp] + Malonyl-[acyl-carrier protein] <=> 3-Oxododecanoyl-[acp] + CO2 + Acyl-carrier protein (R04963, EC 2.3.1.179). Catalysed by 3-oxoacyl-[acyl-carrier-protein] synthase II: Sph21_1357, Sph21_4075.
Step 18: 3-Oxododecanoyl-[acp] <=> (3R)-3-Hydroxydodecanoyl-[acyl-carrier protein]. (3R)-3-Hydroxydodecanoyl-[acyl-carrier protein] + NADP+ <=> 3-Oxododecanoyl-[acp] + NADPH + H+ (R04964, EC 1.1.1.100). Catalysed by 3-oxoacyl-[acyl-carrier protein] reductase: Sph21_0337, Sph21_2365, Sph21_2703, Sph21_4360.
Step 19: (3R)-3-Hydroxydodecanoyl-[acyl-carrier protein] <=> trans-Dodec-2-enoyl-[acp]. (3R)-3-Hydroxydodecanoyl-[acyl-carrier protein] <=> trans-Dodec-2-enoyl-[acp] + H2O (R04965, EC 4.2.1.59). Catalysed by UDP-3-O-[3-hydroxymyristoyl] N-acetylglucosamine deacetylase / 3-hydroxyacyl-[acyl-carrier-protein] dehydratase: Sph21_1541.
Step 20: trans-Dodec-2-enoyl-[acp] <=> Dodecanoyl-[acyl-carrier protein]. Dodecanoyl-[acyl-carrier protein] + NAD+ <=> trans-Dodec-2-enoyl-[acp] + NADH + H+ (R04724, EC 1.3.1.9). Catalysed by enoyl-[acyl-carrier protein] reductase I: Sph21_0398. Alternatively: Dodecanoyl-[acyl-carrier protein] + NADP+ <=> trans-Dodec-2-enoyl-[acp] + NADPH + H+ (R04725, EC 1.3.1.10). Catalysed by enoyl-[acyl-carrier protein] reductase I: Sph21_0398.
Step 21: Dodecanoyl-[acyl-carrier protein] + Malonyl-[acyl-carrier protein] <=> 3-Oxotetradecanoyl-[acp]. Dodecanoyl-[acyl-carrier protein] + Malonyl-[acyl-carrier protein] <=> 3-Oxotetradecanoyl-[acp] + CO2 + Acyl-carrier protein (R04726, EC 2.3.1.179). Catalysed by 3-oxoacyl-[acyl-carrier-protein] synthase II: Sph21_1357, Sph21_4075.
Step 22: 3-Oxotetradecanoyl-[acp] <=> (3R)-3-Hydroxytetradecanoyl-[acyl-carrier protein]. (3R)-3-Hydroxytetradecanoyl-[acyl-carrier protein] + NADP+ <=> 3-Oxotetradecanoyl-[acp] + NADPH + H+ (R04566, EC 1.1.1.100). Catalysed by 3-oxoacyl-[acyl-carrier protein] reductase: Sph21_0337, Sph21_2365, Sph21_2703, Sph21_4360.
Step 23: (3R)-3-Hydroxytetradecanoyl-[acyl-carrier protein] <=> trans-Tetradec-2-enoyl-[acp]. (3R)-3-Hydroxytetradecanoyl-[acyl-carrier protein] <=> trans-Tetradec-2-enoyl-[acp] + H2O (R04568, EC 4.2.1.59). Catalysed by UDP-3-O-[3-hydroxymyristoyl] N-acetylglucosamine deacetylase / 3-hydroxyacyl-[acyl-carrier-protein] dehydratase: Sph21_1541.
Step 24: trans-Tetradec-2-enoyl-[acp] <=> Tetradecanoyl-[acp]. Tetradecanoyl-[acp] + NAD+ <=> trans-Tetradec-2-enoyl-[acp] + NADH + H+ (R04966, EC 1.3.1.9). Catalysed by enoyl-[acyl-carrier protein] reductase I: Sph21_0398. Alternatively: Tetradecanoyl-[acp] + NADP+ <=> trans-Tetradec-2-enoyl-[acp] + NADPH + H+ (R04967, EC 1.3.1.10). Catalysed by enoyl-[acyl-carrier protein] reductase I: Sph21_0398.
Step 25: Tetradecanoyl-[acp] + Malonyl-[acyl-carrier protein] <=> 3-Oxohexadecanoyl-[acp]. Tetradecanoyl-[acp] + Malonyl-[acyl-carrier protein] <=> 3-Oxohexadecanoyl-[acp] + CO2 + Acyl-carrier protein (R04968, EC 2.3.1.179). Catalysed by 3-oxoacyl-[acyl-carrier-protein] synthase II: Sph21_1357, Sph21_4075.
Step 26: 3-Oxohexadecanoyl-[acp] <=> (3R)-3-Hydroxypalmitoyl-[acyl-carrier protein]. (3R)-3-Hydroxypalmitoyl-[acyl-carrier protein] + NADP+ <=> 3-Oxohexadecanoyl-[acp] + NADPH + H+ (R04543, EC 1.1.1.100). Catalysed by 3-oxoacyl-[acyl-carrier protein] reductase: Sph21_0337, Sph21_2365, Sph21_2703, Sph21_4360.
Step 27: (3R)-3-Hydroxypalmitoyl-[acyl-carrier protein] <=> trans-Hexadec-2-enoyl-[acp]. (3R)-3-Hydroxypalmitoyl-[acyl-carrier protein] <=> trans-Hexadec-2-enoyl-[acp] + H2O (R04544, EC 4.2.1.59). Catalysed by UDP-3-O-[3-hydroxymyristoyl] N-acetylglucosamine deacetylase / 3-hydroxyacyl-[acyl-carrier-protein] dehydratase: Sph21_1541.
Step 28: trans-Hexadec-2-enoyl-[acp] <=> Hexadecanoyl-[acp]. Hexadecanoyl-[acp] + NAD+ <=> trans-Hexadec-2-enoyl-[acp] + NADH + H+ (R04969, EC 1.3.1.9). Catalysed by enoyl-[acyl-carrier protein] reductase I: Sph21_0398. Alternatively: Hexadecanoyl-[acp] + NADP+ <=> trans-Hexadec-2-enoyl-[acp] + NADPH + H+ (R04970, EC 1.3.1.10). Catalysed by enoyl-[acyl-carrier protein] reductase I: Sph21_0398.

## Reaction sequence 2
Step 1: Acetyl-CoA + Oxaloacetate <=> Citrate. Citrate + CoA <=> Acetyl-CoA + H2O + Oxaloacetate (R00351, EC 2.3.3.1, 2.3.3.5). Catalysed by citrate synthase: Sph21_3626; 2-methylcitrate synthase: Sph21_4145.
Step 2: Citrate <=> Isocitrate. Citrate <=> cis-Aconitate + H2O (R01325, EC 4.2.1.3). Catalysed by aconitate hydratase: Sph21_0046, Sph21_2236. Then: Isocitrate <=> cis-Aconitate + H2O (R01900, EC 4.2.1.3). Catalysed by aconitate hydratase: Sph21_0046, Sph21_2236. Alternatively: Citrate <=> Isocitrate (R01324, EC 4.2.1.3). Catalysed by aconitate hydratase: Sph21_0046, Sph21_2236.
Step 3: Isocitrate <=> 2-Oxoglutarate. Isocitrate + NADP+ <=> Oxalosuccinate + NADPH + H+ (R01899, EC 1.1.1.42). Catalysed by isocitrate dehydrogenase: Sph21_0366, Sph21_3146. Then: Oxalosuccinate <=> 2-Oxoglutarate + CO2 (R00268, EC 1.1.1.42). Catalysed by isocitrate dehydrogenase: Sph21_0366, Sph21_3146. Alternatively: Isocitrate + NADP+ <=> 2-Oxoglutarate + CO2 + NADPH + H+ (R00267, EC 1.1.1.42). Catalysed by isocitrate dehydrogenase: Sph21_0366, Sph21_3146.
Step 4: 2-Oxoglutarate + Enzyme N6-(lipoyl)lysine => [Dihydrolipoyllysine-residue succinyltransferase] S-succinyldihydrolipoyllysine. 2-Oxoglutarate + Thiamin diphosphate <=> 3-Carboxy-1-hydroxypropyl-ThPP + CO2 (R00621, EC 1.2.4.2). Catalysed by 2-oxoglutarate dehydrogenase E1 component: Sph21_1684. Then: 3-Carboxy-1-hydroxypropyl-ThPP + Enzyme N6-(lipoyl)lysine <=> [Dihydrolipoyllysine-residue succinyltransferase] S-succinyldihydrolipoyllysine + Thiamin diphosphate (R03316, EC 1.2.4.2). Catalysed by 2-oxoglutarate dehydrogenase E1 component: Sph21_1684. Alternatively: 2-Oxoglutarate + Enzyme N6-(lipoyl)lysine <=> [Dihydrolipoyllysine-residue succinyltransferase] S-succinyldihydrolipoyllysine + CO2 (R01700, EC 1.2.4.2). Catalysed by 2-oxoglutarate dehydrogenase E1 component: Sph21_1684.
Step 5: [Dihydrolipoyllysine-residue succinyltransferase] S-succinyldihydrolipoyllysine => Succinyl-CoA + Enzyme N6-(dihydrolipoyl)lysine. Succinyl-CoA + Enzyme N6-(dihydrolipoyl)lysine <=> CoA + [Dihydrolipoyllysine-residue succinyltransferase] S-succinyldihydrolipoyllysine (R02570, EC 2.3.1.61). Catalysed by 2-oxoglutarate dehydrogenase E2 component (dihydrolipoamide succinyltransferase): Sph21_1685, Sph21_2539.
Step 6: Enzyme N6-(dihydrolipoyl)lysine <=> Enzyme N6-(lipoyl)lysine. Enzyme N6-(dihydrolipoyl)lysine + NAD+ <=> Enzyme N6-(lipoyl)lysine + NADH + H+ (R07618, EC 1.8.1.4). Catalysed by dihydrolipoyl dehydrogenase: Sph21_1690, Sph21_3439.
Step 7: Succinyl-CoA <=> Succinate. ATP + Succinate + CoA <=> ADP + Orthophosphate + Succinyl-CoA (R00405, EC 6.2.1.5). Catalysed by succinyl-CoA synthetase alpha subunit: Sph21_2418; succinyl-CoA synthetase beta subunit: Sph21_3338. Alternatively: Succinyl-CoA + Acetate <=> Acetyl-CoA + Succinate (R10343, EC 2.8.3.18). Catalysed by succinyl-CoA:acetate CoA-transferase: Sph21_1710.
Step 8: Succinate <=> Fumarate. Quinone + Succinate <=> Hydroquinone + Fumarate (R02164, EC 1.3.5.1). Catalysed by succinate dehydrogenase flavoprotein subunit: Sph21_1404; succinate dehydrogenase iron-sulfur subunit: Sph21_1403; succinate dehydrogenase cytochrome b subunit: Sph21_1405, Sph21_4874.
Step 9: Fumarate <=> (S)-Malate. (S)-Malate <=> Fumarate + H2O (R01082, EC 4.2.1.2). Catalysed by fumarate hydratase, class II: Sph21_1523.
Step 10: (S)-Malate <=> Oxaloacetate. (S)-Malate + NAD+ <=> Oxaloacetate + NADH + H+ (R00342, EC 1.1.1.37). Catalysed by malate dehydrogenase: Sph21_3933. Alternatively: (S)-Malate + Quinone <=> Oxaloacetate + Hydroquinone (R00361, EC 1.1.5.4). Catalysed by malate dehydrogenase (quinone): Sph21_2252.

## Reaction sequence 3 (genes listed for only part of it)
Step 1: GTP <=> Formamidopyrimidine nucleoside triphosphate. GTP + H2O <=> Formamidopyrimidine nucleoside triphosphate (R00428, EC 3.5.4.16). Catalysed by GTP cyclohydrolase IA: Sph21_1318.
Step 2: Formamidopyrimidine nucleoside triphosphate <=> 2,5-Diaminopyrimidine nucleoside triphosphate. Formamidopyrimidine nucleoside triphosphate + H2O <=> 2,5-Diaminopyrimidine nucleoside triphosphate + Formate (R05046, EC 3.5.4.16). Catalysed by GTP cyclohydrolase IA: Sph21_1318.
Step 3: 2,5-Diaminopyrimidine nucleoside triphosphate <=> 2,5-Diamino-6-(5'-triphosphoryl-3',4'-trihydroxy-2'-oxopentyl)-amino-4-oxopyrimidine (R05048, EC 3.5.4.16). Catalysed by GTP cyclohydrolase IA: Sph21_1318.
Step 4: 2,5-Diamino-6-(5'-triphosphoryl-3',4'-trihydroxy-2'-oxopentyl)-amino-4-oxopyrimidine <=> 7,8-Dihydroneopterin 3'-triphosphate. 7,8-Dihydroneopterin 3'-triphosphate + H2O <=> 2,5-Diamino-6-(5'-triphosphoryl-3',4'-trihydroxy-2'-oxopentyl)-amino-4-oxopyrimidine (R04639, EC 3.5.4.16). Catalysed by GTP cyclohydrolase IA: Sph21_1318.
Step 5: 7,8-Dihydroneopterin 3'-triphosphate <=> Dihydroneopterin phosphate. Reaction R04638. No gene is listed for this step.
Step 6: Dihydroneopterin phosphate <=> 7,8-Dihydroneopterin. Reaction R04621. No gene is listed for this step.
  Alternative to steps 5-6: 7,8-Dihydroneopterin 3'-triphosphate <=> 7,8-Dihydroneopterin. 7,8-Dihydroneopterin 3'-triphosphate + 3 H2O <=> 7,8-Dihydroneopterin + 3 Orthophosphate (R04620, EC 3.1.3.1). Catalysed by alkaline phosphatase: Sph21_0968, Sph21_2898.
Step 7: 7,8-Dihydroneopterin <=> 6-(Hydroxymethyl)-7,8-dihydropterin. 7,8-Dihydroneopterin <=> Glycolaldehyde + 6-(Hydroxymethyl)-7,8-dihydropterin (R03504, EC 4.1.2.25). Catalysed by 7,8-dihydroneopterin aldolase/epimerase/oxygenase: Sph21_1748.
Step 8: 6-(Hydroxymethyl)-7,8-dihydropterin <=> 6-Hydroxymethyl-7,8-dihydropterin diphosphate. ATP + 6-(Hydroxymethyl)-7,8-dihydropterin <=> AMP + 6-Hydroxymethyl-7,8-dihydropterin diphosphate (R03503, EC 2.7.6.3). Catalysed by 2-amino-4-hydroxy-6-hydroxymethyldihydropteridine diphosphokinase: Sph21_4021.
Step 9: From the product of step 7: 6-(Hydroxymethyl)-7,8-dihydropterin <=> Dihydropteroate. 6-(Hydroxymethyl)-7,8-dihydropterin + 4-Aminobenzoate <=> Dihydropteroate + H2O (R03066, EC 2.5.1.15). Catalysed by dihydropteroate synthase: Sph21_5252.
Step 10: From the product of step 8: 6-Hydroxymethyl-7,8-dihydropterin diphosphate <=> Dihydropteroate. 6-Hydroxymethyl-7,8-dihydropterin diphosphate + 4-Aminobenzoate <=> Diphosphate + Dihydropteroate (R03067, EC 2.5.1.15). Catalysed by dihydropteroate synthase: Sph21_5252.
Step 11: Dihydropteroate <=> Dihydrofolate. ATP + Dihydropteroate + L-Glutamate <=> ADP + Orthophosphate + Dihydrofolate (R02237, EC 6.3.2.12, 6.3.2.17). Catalysed by dihydrofolate synthase / folylpolyglutamate synthase: Sph21_2223.
Step 12: Dihydrofolate <=> Tetrahydrofolate. Tetrahydrofolate + NAD+ <=> Dihydrofolate + NADH + H+ (R00936, EC 1.5.1.3). Catalysed by dihydrofolate reductase: Sph21_2972. Alternatively: Tetrahydrofolate + NADP+ <=> Dihydrofolate + NADPH + H+ (R00939, EC 1.5.1.3). Catalysed by dihydrofolate reductase: Sph21_2972.

## Reaction sequence 4
Step 1: beta-D-Glucose 6-phosphate <=> D-Glucono-1,5-lactone 6-phosphate. beta-D-Glucose 6-phosphate + NADP+ <=> D-Glucono-1,5-lactone 6-phosphate + NADPH + H+ (R02736, EC 1.1.1.363, 1.1.1.49). Catalysed by glucose-6-phosphate 1-dehydrogenase: Sph21_4277. Alternatively: beta-D-Glucose 6-phosphate + NAD+ <=> D-Glucono-1,5-lactone 6-phosphate + NADH + H+ (R10907, EC 1.1.1.363). Catalysed by glucose-6-phosphate 1-dehydrogenase: Sph21_4277.
Step 2: D-Glucono-1,5-lactone 6-phosphate <=> 6-Phospho-D-gluconate. D-Glucono-1,5-lactone 6-phosphate + H2O <=> 6-Phospho-D-gluconate (R02035, EC 3.1.1.31). Catalysed by 6-phosphogluconolactonase: Sph21_4278; 6-phosphogluconolactonase: Sph21_1612.
Step 3: 6-Phospho-D-gluconate <=> D-Ribulose 5-phosphate. 6-Phospho-D-gluconate + NADP+ <=> D-Ribulose 5-phosphate + CO2 + NADPH + H+ (R01528, EC 1.1.1.44). Catalysed by 6-phosphogluconate dehydrogenase: Sph21_4276. Alternatively: 6-Phospho-D-gluconate + NAD+ <=> D-Ribulose 5-phosphate + CO2 + NADH + H+ (R10221, EC 1.1.1.343). Catalysed by 6-phosphogluconate dehydrogenase: Sph21_4276.
Step 4: D-Ribulose 5-phosphate <=> D-Xylulose 5-phosphate (R01529, EC 5.1.3.1). Catalysed by ribulose-phosphate 3-epimerase: Sph21_3089.
Step 5: From the product of step 3: D-Ribulose 5-phosphate <=> D-Ribose 5-phosphate. D-Ribose 5-phosphate <=> D-Ribulose 5-phosphate (R01056, EC 5.3.1.6). Catalysed by ribose 5-phosphate isomerase B: Sph21_0015, Sph21_4275.
Step 6: D-Ribose 5-phosphate + D-Xylulose 5-phosphate <=> Sedoheptulose 7-phosphate + D-Glyceraldehyde 3-phosphate. Sedoheptulose 7-phosphate + D-Glyceraldehyde 3-phosphate <=> D-Ribose 5-phosphate + D-Xylulose 5-phosphate (R01641, EC 2.2.1.1). Catalysed by transketolase: Sph21_2191, Sph21_2617, Sph21_2618, Sph21_3915, Sph21_3916.
Step 7: Sedoheptulose 7-phosphate + D-Glyceraldehyde 3-phosphate <=> D-Erythrose 4-phosphate + D-Fructose 6-phosphate (R08575, EC 2.2.1.2). Catalysed by transaldolase: Sph21_2192, Sph21_3182.
Step 8: D-Erythrose 4-phosphate + D-Xylulose 5-phosphate <=> D-Fructose 6-phosphate + D-Glyceraldehyde 3-phosphate. D-Fructose 6-phosphate + D-Glyceraldehyde 3-phosphate <=> D-Erythrose 4-phosphate + D-Xylulose 5-phosphate (R01067, EC 2.2.1.1). Catalysed by transketolase: Sph21_2191, Sph21_2617, Sph21_2618, Sph21_3915, Sph21_3916.
Step 9: D-Fructose 6-phosphate <=> alpha-D-Glucose 6-phosphate. alpha-D-Glucose 6-phosphate <=> D-Fructose 6-phosphate (R13199, EC 5.3.1.9). Catalysed by glucose-6-phosphate isomerase: Sph21_0676.
Step 10: alpha-D-Glucose 6-phosphate <=> beta-D-Glucose 6-phosphate (R02739, EC 5.3.1.9). Catalysed by glucose-6-phosphate isomerase: Sph21_0676.

## Reaction sequence 5
Step 1: Pyruvate <=> (S)-2-Acetolactate. (S)-2-Acetolactate + CO2 <=> 2 Pyruvate (R00226, EC 2.2.1.6). Catalysed by acetolactate synthase I/II/III large subunit: Sph21_2289; acetolactate synthase I/III small subunit: Sph21_2287.
Step 2: (S)-2-Acetolactate <=> 3-Hydroxy-3-methyl-2-oxobutanoic acid (R05071, EC 1.1.1.86). Catalysed by ketol-acid reductoisomerase: Sph21_2285.
Step 3: 3-Hydroxy-3-methyl-2-oxobutanoic acid => (R)-2,3-Dihydroxy-3-methylbutanoate. (R)-2,3-Dihydroxy-3-methylbutanoate + NADP+ <=> 3-Hydroxy-3-methyl-2-oxobutanoic acid + NADPH + H+ (R04440, EC 1.1.1.86). Catalysed by ketol-acid reductoisomerase: Sph21_2285.
  Alternative to steps 2-3: (S)-2-Acetolactate => (R)-2,3-Dihydroxy-3-methylbutanoate. (R)-2,3-Dihydroxy-3-methylbutanoate + NADP+ <=> (S)-2-Acetolactate + NADPH + H+ (R04439, EC 1.1.1.86). Catalysed by ketol-acid reductoisomerase: Sph21_2285.
Step 4: (R)-2,3-Dihydroxy-3-methylbutanoate <=> 3-Methyl-2-oxobutanoic acid. (R)-2,3-Dihydroxy-3-methylbutanoate <=> 3-Methyl-2-oxobutanoic acid + H2O (R04441, EC 4.2.1.9). Catalysed by dihydroxy-acid dehydratase: Sph21_2290.
Step 5: 3-Methyl-2-oxobutanoic acid <=> L-Valine. L-Valine + 2-Oxoglutarate <=> 3-Methyl-2-oxobutanoic acid + L-Glutamate (R01214, EC 2.6.1.42). Catalysed by branched-chain amino acid aminotransferase: Sph21_0743, Sph21_3549.
Step 6: New starting compound: 2-Oxobutanoate <=> (S)-2-Aceto-2-hydroxybutanoate. Pyruvate + 2-Oxobutanoate <=> (S)-2-Aceto-2-hydroxybutanoate + CO2 (R08648, EC 2.2.1.6). Catalysed by acetolactate synthase I/II/III large subunit: Sph21_2289; acetolactate synthase I/III small subunit: Sph21_2287.
Step 7: (S)-2-Aceto-2-hydroxybutanoate <=> (R)-3-Hydroxy-3-methyl-2-oxopentanoate (R05069, EC 1.1.1.86). Catalysed by ketol-acid reductoisomerase: Sph21_2285.
Step 8: (R)-3-Hydroxy-3-methyl-2-oxopentanoate => (R)-2,3-Dihydroxy-3-methylpentanoate. (R)-2,3-Dihydroxy-3-methylpentanoate + NADP+ <=> (R)-3-Hydroxy-3-methyl-2-oxopentanoate + NADPH + H+ (R05068, EC 1.1.1.86). Catalysed by ketol-acid reductoisomerase: Sph21_2285.
Step 9: (R)-2,3-Dihydroxy-3-methylpentanoate <=> (S)-3-Methyl-2-oxopentanoic acid. (R)-2,3-Dihydroxy-3-methylpentanoate <=> (S)-3-Methyl-2-oxopentanoic acid + H2O (R05070, EC 4.2.1.9). Catalysed by dihydroxy-acid dehydratase: Sph21_2290.
Step 10: (S)-3-Methyl-2-oxopentanoic acid <=> L-Isoleucine. L-Isoleucine + 2-Oxoglutarate <=> (S)-3-Methyl-2-oxopentanoic acid + L-Glutamate (R02199, EC 2.6.1.42). Catalysed by branched-chain amino acid aminotransferase: Sph21_0743, Sph21_3549.

## Reaction sequence 6
Step 1: 5-Phospho-alpha-D-ribose 1-diphosphate + L-Glutamine <=> 5-Phosphoribosylamine. 5-Phosphoribosylamine + Diphosphate + L-Glutamate <=> L-Glutamine + 5-Phospho-alpha-D-ribose 1-diphosphate + H2O (R01072, EC 2.4.2.14). Catalysed by amidophosphoribosyltransferase: Sph21_2214.
Step 2: 5-Phosphoribosylamine <=> 5'-Phosphoribosylglycinamide. ATP + 5-Phosphoribosylamine + Glycine <=> ADP + Orthophosphate + 5'-Phosphoribosylglycinamide (R04144, EC 6.3.4.13). Catalysed by phosphoribosylamine---glycine ligase: Sph21_1499.
Step 3: 5'-Phosphoribosylglycinamide <=> 5'-Phosphoribosyl-N-formylglycinamide. 10-Formyltetrahydrofolate + 5'-Phosphoribosylglycinamide <=> Tetrahydrofolate + 5'-Phosphoribosyl-N-formylglycinamide (R04325, EC 2.1.2.2). Catalysed by phosphoribosylglycinamide formyltransferase 1: Sph21_2384.
Step 4: 5'-Phosphoribosyl-N-formylglycinamide <=> 2-(Formamido)-N1-(5'-phosphoribosyl)acetamidine. ATP + 5'-Phosphoribosyl-N-formylglycinamide + L-Glutamine + H2O <=> ADP + Orthophosphate + 2-(Formamido)-N1-(5'-phosphoribosyl)acetamidine + L-Glutamate (R04463, EC 6.3.5.3). Catalysed by phosphoribosylformylglycinamidine synthase: Sph21_3859.
Step 5: 2-(Formamido)-N1-(5'-phosphoribosyl)acetamidine <=> Aminoimidazole ribotide. ATP + 2-(Formamido)-N1-(5'-phosphoribosyl)acetamidine <=> ADP + Orthophosphate + Aminoimidazole ribotide (R04208, EC 6.3.3.1). Catalysed by phosphoribosylformylglycinamidine cyclo-ligase: Sph21_3984.
Step 6: Aminoimidazole ribotide <=> 5-Carboxyamino-1-(5-phospho-D-ribosyl)imidazole. ATP + Aminoimidazole ribotide + HCO3- <=> ADP + Orthophosphate + 5-Carboxyamino-1-(5-phospho-D-ribosyl)imidazole (R07404, EC 6.3.4.18). Catalysed by 5-(carboxyamino)imidazole ribonucleotide synthase: Sph21_3178.
Step 7: 5-Carboxyamino-1-(5-phospho-D-ribosyl)imidazole <=> 1-(5-Phospho-D-ribosyl)-5-amino-4-imidazolecarboxylate (R07405, EC 5.4.99.18). Catalysed by 5-(carboxyamino)imidazole ribonucleotide mutase: Sph21_3177.
Step 8: 1-(5-Phospho-D-ribosyl)-5-amino-4-imidazolecarboxylate <=> 1-(5'-Phosphoribosyl)-5-amino-4-(N-succinocarboxamide)-imidazole. ATP + 1-(5-Phospho-D-ribosyl)-5-amino-4-imidazolecarboxylate + L-Aspartate <=> ADP + Orthophosphate + 1-(5'-Phosphoribosyl)-5-amino-4-(N-succinocarboxamide)-imidazole (R04591, EC 6.3.2.6). Catalysed by phosphoribosylaminoimidazole-succinocarboxamide synthase: Sph21_2531.
Step 9: 1-(5'-Phosphoribosyl)-5-amino-4-(N-succinocarboxamide)-imidazole <=> 1-(5'-Phosphoribosyl)-5-amino-4-imidazolecarboxamide. 1-(5'-Phosphoribosyl)-5-amino-4-(N-succinocarboxamide)-imidazole <=> Fumarate + 1-(5'-Phosphoribosyl)-5-amino-4-imidazolecarboxamide (R04559, EC 4.3.2.2). Catalysed by adenylosuccinate lyase: Sph21_3621.
Step 10: 1-(5'-Phosphoribosyl)-5-amino-4-imidazolecarboxamide <=> 1-(5'-Phosphoribosyl)-5-formamido-4-imidazolecarboxamide. 10-Formyltetrahydrofolate + 1-(5'-Phosphoribosyl)-5-amino-4-imidazolecarboxamide <=> Tetrahydrofolate + 1-(5'-Phosphoribosyl)-5-formamido-4-imidazolecarboxamide (R04560, EC 2.1.2.3). Catalysed by phosphoribosylaminoimidazolecarboxamide formyltransferase / IMP cyclohydrolase: Sph21_2382.
Step 11: 1-(5'-Phosphoribosyl)-5-formamido-4-imidazolecarboxamide <=> IMP. IMP + H2O <=> 1-(5'-Phosphoribosyl)-5-formamido-4-imidazolecarboxamide (R01127, EC 3.5.4.10). Catalysed by phosphoribosylaminoimidazolecarboxamide formyltransferase / IMP cyclohydrolase: Sph21_2382.

## Reaction sequence 7
Step 1: L-Glutamate <=> L-Glutamyl-tRNA(Glu). tRNA(Glu) + L-Glutamate + ATP <=> L-Glutamyl-tRNA(Glu) + Diphosphate + AMP (R05578, EC 6.1.1.17). Catalysed by glutamyl-tRNA synthetase: Sph21_1436.
Step 2: L-Glutamyl-tRNA(Glu) <=> (S)-4-Amino-5-oxopentanoate. L-Glutamyl-tRNA(Glu) + NADPH + H+ <=> (S)-4-Amino-5-oxopentanoate + tRNA(Glu) + NADP+ (R04109, EC 1.2.1.70). Catalysed by glutamyl-tRNA reductase: Sph21_5198.
Step 3: (S)-4-Amino-5-oxopentanoate <=> 5-Aminolevulinate. 5-Aminolevulinate <=> (S)-4-Amino-5-oxopentanoate (R02272, EC 5.4.3.8). Catalysed by glutamate-1-semialdehyde 2,1-aminomutase: Sph21_5195.
Step 4: 5-Aminolevulinate <=> Porphobilinogen. 2 5-Aminolevulinate <=> Porphobilinogen + 2 H2O (R00036, EC 4.2.1.24). Catalysed by porphobilinogen synthase: Sph21_5196.
Step 5: Porphobilinogen <=> Hydroxymethylbilane. 4 Porphobilinogen + H2O <=> Hydroxymethylbilane + 4 Ammonia (R00084, EC 2.5.1.61). Catalysed by hydroxymethylbilane synthase: Sph21_5197.
Step 6: Hydroxymethylbilane <=> Uroporphyrinogen III. Hydroxymethylbilane <=> Uroporphyrinogen III + H2O (R03165, EC 4.2.1.75). Catalysed by uroporphyrinogen-III synthase: Sph21_5244.
Step 7: Uroporphyrinogen III <=> Coproporphyrinogen III. Uroporphyrinogen III <=> Coproporphyrinogen III + 4 CO2 (R03197, EC 4.1.1.37). Catalysed by uroporphyrinogen decarboxylase: Sph21_5191.
Step 8: Coproporphyrinogen III <=> Protoporphyrinogen IX. Coproporphyrinogen III + Oxygen <=> Protoporphyrinogen IX + 2 CO2 + 2 H2O (R03220, EC 1.3.3.3). Catalysed by coproporphyrinogen III oxidase: Sph21_3359. Alternatively: Coproporphyrinogen III + 2 S-Adenosyl-L-methionine <=> Protoporphyrinogen IX + 2 CO2 + 2 L-Methionine + 2 5'-Deoxyadenosine (R06895, EC 1.3.98.3). Catalysed by oxygen-independent coproporphyrinogen III oxidase: Sph21_3524.
Step 9: Protoporphyrinogen IX <=> Protoporphyrin. Protoporphyrinogen IX + 3 Acceptor <=> Protoporphyrin + 3 Reduced acceptor (R12605, EC 1.3.99.-). Catalysed by protoporphyrinogen IX oxidase: Sph21_5190.
Step 10: Protoporphyrin <=> Heme. Protoporphyrin + Fe2+ <=> Heme + 2 H+ (R00310, EC 4.98.1.1). Catalysed by protoporphyrin/coproporphyrin ferrochelatase: Sph21_1071.

## Reaction sequence 8
Step 1: 5-Phospho-alpha-D-ribose 1-diphosphate <=> 1-(5-Phospho-D-ribosyl)-ATP. 1-(5-Phospho-D-ribosyl)-ATP + Diphosphate <=> ATP + 5-Phospho-alpha-D-ribose 1-diphosphate (R01071, EC 2.4.2.17). Catalysed by ATP phosphoribosyltransferase: Sph21_5142.
Step 2: 1-(5-Phospho-D-ribosyl)-ATP <=> Phosphoribosyl-AMP. 1-(5-Phospho-D-ribosyl)-ATP + H2O <=> Phosphoribosyl-AMP + Diphosphate (R04035, EC 3.6.1.31). Catalysed by phosphoribosyl-AMP cyclohydrolase / phosphoribosyl-ATP pyrophosphohydrolase: Sph21_5149.
Step 3: Phosphoribosyl-AMP <=> 5-(5-Phospho-D-ribosylaminoformimino)-1-(5-phosphoribosyl)-imidazole-4-carboxamide. Phosphoribosyl-AMP + H2O <=> 5-(5-Phospho-D-ribosylaminoformimino)-1-(5-phosphoribosyl)-imidazole-4-carboxamide (R04037, EC 3.5.4.19). Catalysed by phosphoribosyl-AMP cyclohydrolase / phosphoribosyl-ATP pyrophosphohydrolase: Sph21_5149.

The pathway described above: Metabolic pathways - Sphingobacterium sp. 21
KEGG pathway shg01100
Class: Pathway map
